modelKMX_HSA (edkerk/pcSecYeastSpecies): Reactions with no subsystem (part 67 of 112)
Organism: an organism or community that the file does not name
17131 reactions and 738 genes.

- KLMA 60070 translocate 1 → KLMA 60070 translocate 2 in the cytoplasm. KLMA_60070 signal peptide recognition, no gene assigned.
- 2 H2O + 2 GTP + KLMA 60070 translocate 2 → H+ + 2 phosphate + 2 GDP + KLMA 60070 translocate 3 in the cytoplasm. Biding of KLMA_60070-SRPC-SRC to the translocator SEC61C SRCPC and SRC dissociation, no gene assigned.
- 2 H2O + 2 GTP + KLMA 60070 translocate 2 → H+ + 2 phosphate + 2 GDP + KLMA 60070 translocate 3 in the cytoplasm. Biding of KLMA_60070-SRPC-SRC to the translocator SEC61C alternative SRCPC and SRC dissociation, no gene assigned.
- KLMA 60074 peptide → KLMA 60074 translocate 1 in the cytoplasm. KLMA_60074_Post_translation_PSTA_sec_RAC_complex, no gene assigned.
- ATP + H2O + KLMA 60074 translocate 1 → H+ + ADP + phosphate + KLMA 60074 translocate 2 in the cytoplasm. KLMA_60074_Post_translation_PSTA_sec_Ssa1_Ydj1_Snl1_complex, no gene assigned.
- KLMA 60074 translocate 2 → KLMA 60074 translocate 3 in the cytoplasm. KLMA_60074_Post_translation_PSTA_sec_SEC61SEC63C_complex, no gene assigned.
- KLMA 60075 peptide → KLMA 60075 folding in the cytoplasm. KLMA_60075 folding into c, no gene assigned.
- KLMA 60075 folding → KLMA 60075 misfolding in the cytoplasm. KLMA_60075 Misfolding, no gene assigned.
- KLMA 60075 misfolding → KLMA 60075 subunit in the cytoplasm. KLMA_60075 Misfolding, no gene assigned.
- 733 ATP + 733 H2O + KLMA 60075 subunit → 733 H+ + 733 ADP + 733 phosphate + 42 L-glycine + 36 L-serine + 34 L-glutamate + 22 L-glutamine + 28 L-aspartate + 44 L-alanine + 26 L-asparagine + 17 L-arginine + 40 L-threonine + 5 L-cysteine + 7 L-tryptophan + 11 L-methionine + 57 L-leucine + 46 L-valine + 34 L-isoleucine + 36 L-lysine + 28 L-proline + 12 L-histidine + 23 L-phenylalanine + 17 L-tyrosine in the cytoplasm. r_KLMA_60075_subunit_degradation, no gene assigned.
- KLMA 60077 peptide → KLMA 60077 translocate 1 in the cytoplasm. KLMA_60077_Post_translation_PSTA_sec_RAC_complex, no gene assigned.
- ATP + H2O + KLMA 60077 translocate 1 → H+ + ADP + phosphate + KLMA 60077 translocate 2 in the cytoplasm. KLMA_60077_Post_translation_PSTA_sec_Ssa1_Ydj1_Snl1_complex, no gene assigned.
- KLMA 60077 translocate 2 → KLMA 60077 translocate 3 in the cytoplasm. KLMA_60077_Post_translation_PSTA_sec_SEC61SEC63C_complex, no gene assigned.
- KLMA 60078 peptide → KLMA 60078 folding in the cytoplasm. KLMA_60078 folding into c, no gene assigned.
- KLMA 60078 folding → KLMA 60078 misfolding in the cytoplasm. KLMA_60078 Misfolding, no gene assigned.
- KLMA 60078 misfolding → KLMA 60078 subunit in the cytoplasm. KLMA_60078 Misfolding, no gene assigned.
- 399 ATP + 399 H2O + KLMA 60078 subunit → 399 H+ + 399 ADP + 399 phosphate + 25 L-glycine + 9 L-serine + 24 L-glutamate + 19 L-glutamine + 19 L-aspartate + 30 L-alanine + 10 L-asparagine + 7 L-arginine + 16 L-threonine + 5 L-cysteine + 2 L-tryptophan + 8 L-methionine + 32 L-leucine + 27 L-valine + 19 L-isoleucine + 26 L-lysine + 9 L-proline + 3 L-histidine + 9 L-phenylalanine + 9 L-tyrosine in the cytoplasm. r_KLMA_60078_subunit_degradation, no gene assigned.
- KLMA 60082 peptide → KLMA 60082 folding in the cytoplasm. KLMA_60082 folding into c, no gene assigned.
- KLMA 60082 folding → KLMA 60082 misfolding in the cytoplasm. KLMA_60082 Misfolding, no gene assigned.
- KLMA 60082 misfolding → KLMA 60082 subunit in the cytoplasm. KLMA_60082 Misfolding, no gene assigned.
- 269 ATP + 269 H2O + KLMA 60082 subunit → 269 H+ + 269 ADP + 269 phosphate + 16 L-glycine + 12 L-serine + 15 L-glutamate + 4 L-glutamine + 11 L-aspartate + 19 L-alanine + 9 L-asparagine + 12 L-arginine + 10 L-threonine + 8 L-cysteine + 2 L-tryptophan + 10 L-methionine + 19 L-leucine + 10 L-valine + 17 L-isoleucine + 8 L-lysine + 10 L-proline + 4 L-histidine + 4 L-phenylalanine + 8 L-tyrosine in the cytoplasm. r_KLMA_60082_subunit_degradation, no gene assigned.
- KLMA 60087 peptide → KLMA 60087 folding in the cytoplasm. KLMA_60087 folding into c, no gene assigned.
- KLMA 60087 folding → KLMA 60087 misfolding in the cytoplasm. KLMA_60087 Misfolding, no gene assigned.
- KLMA 60087 misfolding → KLMA 60087 subunit in the cytoplasm. KLMA_60087 Misfolding, no gene assigned.
- 1232 ATP + 1232 H2O + KLMA 60087 subunit → 1232 H+ + 1232 ADP + 1232 phosphate + 84 L-glycine + 51 L-serine + 68 L-glutamate + 24 L-glutamine + 53 L-aspartate + 91 L-alanine + 43 L-asparagine + 42 L-arginine + 51 L-threonine + 9 L-cysteine + 3 L-tryptophan + 21 L-methionine + 76 L-leucine + 73 L-valine + 73 L-isoleucine + 68 L-lysine + 47 L-proline + 19 L-histidine + 36 L-phenylalanine + 17 L-tyrosine in the cytoplasm. r_KLMA_60087_subunit_degradation, no gene assigned.
- KLMA 60104 peptide → KLMA 60104 translocate 1 in the cytoplasm. KLMA_60104_Post_translation_PSTA_sec_RAC_complex, no gene assigned.
- ATP + H2O + KLMA 60104 translocate 1 → H+ + ADP + phosphate + KLMA 60104 translocate 2 in the cytoplasm. KLMA_60104_Post_translation_PSTA_sec_Ssa1_Ydj1_Snl1_complex, no gene assigned.
- KLMA 60104 translocate 2 → KLMA 60104 translocate 3 in the cytoplasm. KLMA_60104_Post_translation_PSTA_sec_SEC61SEC63C_complex, no gene assigned.
- KLMA 60113 peptide → KLMA 60113 translocate 1 in the cytoplasm. KLMA_60113 signal peptide recognition, no gene assigned.
- KLMA 60113 translocate 1 → KLMA 60113 translocate 2 in the cytoplasm. KLMA_60113 signal peptide recognition, no gene assigned.
- 2 H2O + 2 GTP + KLMA 60113 translocate 2 → H+ + 2 phosphate + 2 GDP + KLMA 60113 translocate 3 in the cytoplasm. Biding of KLMA_60113-SRPC-SRC to the translocator SEC61C SRCPC and SRC dissociation, no gene assigned.
- 2 H2O + 2 GTP + KLMA 60113 translocate 2 → H+ + 2 phosphate + 2 GDP + KLMA 60113 translocate 3 in the cytoplasm. Biding of KLMA_60113-SRPC-SRC to the translocator SEC61C alternative SRCPC and SRC dissociation, no gene assigned.
- KLMA 60125 peptide → KLMA 60125 folding in the cytoplasm. KLMA_60125 folding into c, no gene assigned.
- KLMA 60125 folding → KLMA 60125 misfolding in the cytoplasm. KLMA_60125 Misfolding, no gene assigned.
- KLMA 60125 misfolding → KLMA 60125 subunit in the cytoplasm. KLMA_60125 Misfolding, no gene assigned.
- 647 ATP + 647 H2O + KLMA 60125 subunit → 647 H+ + 647 ADP + 647 phosphate + 39 L-glycine + 24 L-serine + 35 L-glutamate + 14 L-glutamine + 20 L-aspartate + 58 L-alanine + 21 L-asparagine + 18 L-arginine + 41 L-threonine + 10 L-cysteine + 4 L-tryptophan + 12 L-methionine + 37 L-leucine + 43 L-valine + 26 L-isoleucine + 32 L-lysine + 23 L-proline + 5 L-histidine + 22 L-phenylalanine + 15 L-tyrosine in the cytoplasm. r_KLMA_60125_subunit_degradation, no gene assigned.
- KLMA 60130 peptide → KLMA 60130 folding in the cytoplasm. KLMA_60130 folding into c, no gene assigned.
- KLMA 60130 folding → KLMA 60130 misfolding in the cytoplasm. KLMA_60130 Misfolding, no gene assigned.
- KLMA 60130 misfolding → KLMA 60130 subunit in the cytoplasm. KLMA_60130 Misfolding, no gene assigned.
- 287 ATP + 287 H2O + KLMA 60130 subunit → 287 H+ + 287 ADP + 287 phosphate + 21 L-glycine + 10 L-serine + 8 L-glutamate + 19 L-glutamine + 12 L-aspartate + 20 L-alanine + 12 L-asparagine + 9 L-arginine + 12 L-threonine + 4 L-cysteine + 4 L-tryptophan + 4 L-methionine + 22 L-leucine + 21 L-valine + 13 L-isoleucine + 8 L-lysine + 8 L-proline + 7 L-histidine + 6 L-phenylalanine + 2 L-tyrosine in the cytoplasm. r_KLMA_60130_subunit_degradation, no gene assigned.
- KLMA 60131 peptide → KLMA 60131 folding in the cytoplasm. KLMA_60131 folding into c, no gene assigned.
- KLMA 60131 folding → KLMA 60131 misfolding in the cytoplasm. KLMA_60131 Misfolding, no gene assigned.
- KLMA 60131 misfolding → KLMA 60131 subunit in the cytoplasm. KLMA_60131 Misfolding, no gene assigned.
- 373 ATP + 373 H2O + KLMA 60131 subunit → 373 H+ + 373 ADP + 373 phosphate + 16 L-glycine + 10 L-serine + 23 L-glutamate + 7 L-glutamine + 22 L-aspartate + 25 L-alanine + 16 L-asparagine + 7 L-arginine + 16 L-threonine + 2 L-cysteine + 6 L-tryptophan + 4 L-methionine + 20 L-leucine + 19 L-valine + 22 L-isoleucine + 28 L-lysine + 18 L-proline + 7 L-histidine + 11 L-phenylalanine + 9 L-tyrosine in the cytoplasm. r_KLMA_60131_subunit_degradation, no gene assigned.
- KLMA 60162 peptide → KLMA 60162 folding in the cytoplasm. KLMA_60162 folding into c, no gene assigned.
- KLMA 60162 folding → KLMA 60162 misfolding in the cytoplasm. KLMA_60162 Misfolding, no gene assigned.
- KLMA 60162 misfolding → KLMA 60162 subunit in the cytoplasm. KLMA_60162 Misfolding, no gene assigned.
- 692 ATP + 692 H2O + KLMA 60162 subunit → 692 H+ + 692 ADP + 692 phosphate + 33 L-glycine + 47 L-serine + 37 L-glutamate + 9 L-glutamine + 71 L-aspartate + 27 L-alanine + 25 L-asparagine + 20 L-arginine + 31 L-threonine + 4 L-cysteine + 6 L-tryptophan + 16 L-methionine + 36 L-leucine + 40 L-valine + 30 L-isoleucine + 37 L-lysine + 28 L-proline + 17 L-histidine + 11 L-phenylalanine + 9 L-tyrosine in the cytoplasm. r_KLMA_60162_subunit_degradation, no gene assigned.
- KLMA 60164 peptide → KLMA 60164 translocate 1 in the cytoplasm. KLMA_60164_Post_translation_PSTA_sec_RAC_complex, no gene assigned.
- ATP + H2O + KLMA 60164 translocate 1 → H+ + ADP + phosphate + KLMA 60164 translocate 2 in the cytoplasm. KLMA_60164_Post_translation_PSTA_sec_Ssa1_Ydj1_Snl1_complex, no gene assigned.
- KLMA 60164 translocate 2 → KLMA 60164 translocate 3 in the cytoplasm. KLMA_60164_Post_translation_PSTA_sec_SEC61SEC63C_complex, no gene assigned.
- KLMA 60176 peptide → KLMA 60176 folding in the cytoplasm. KLMA_60176 folding into c, no gene assigned.
- KLMA 60176 folding → KLMA 60176 misfolding in the cytoplasm. KLMA_60176 Misfolding, no gene assigned.
- KLMA 60176 misfolding → KLMA 60176 subunit in the cytoplasm. KLMA_60176 Misfolding, no gene assigned.
- 507 ATP + 507 H2O + KLMA 60176 subunit → 507 H+ + 507 ADP + 507 phosphate + 23 L-glycine + 25 L-serine + 25 L-glutamate + 17 L-glutamine + 29 L-aspartate + 26 L-alanine + 8 L-asparagine + 26 L-arginine + 20 L-threonine + L-cysteine + 4 L-tryptophan + 2 L-methionine + 34 L-leucine + 25 L-valine + 16 L-isoleucine + 22 L-lysine + 30 L-proline + 20 L-histidine + 21 L-phenylalanine + 17 L-tyrosine in the cytoplasm. r_KLMA_60176_subunit_degradation, no gene assigned.
- KLMA 60180 peptide → KLMA 60180 translocate 1 in the cytoplasm. KLMA_60180 signal peptide recognition, no gene assigned.
- KLMA 60180 translocate 1 → KLMA 60180 translocate 2 in the cytoplasm. KLMA_60180 signal peptide recognition, no gene assigned.
- 2 H2O + 2 GTP + KLMA 60180 translocate 2 → H+ + 2 phosphate + 2 GDP + KLMA 60180 translocate 3 in the cytoplasm. Biding of KLMA_60180-SRPC-SRC to the translocator SEC61C SRCPC and SRC dissociation, no gene assigned.
- 2 H2O + 2 GTP + KLMA 60180 translocate 2 → H+ + 2 phosphate + 2 GDP + KLMA 60180 translocate 3 in the cytoplasm. Biding of KLMA_60180-SRPC-SRC to the translocator SEC61C alternative SRCPC and SRC dissociation, no gene assigned.
- KLMA 60181 peptide → KLMA 60181 translocate 1 in the cytoplasm. KLMA_60181_Post_translation_PSTA_sec_RAC_complex, no gene assigned.
- ATP + H2O + KLMA 60181 translocate 1 → H+ + ADP + phosphate + KLMA 60181 translocate 2 in the cytoplasm. KLMA_60181_Post_translation_PSTA_sec_Ssa1_Ydj1_Snl1_complex, no gene assigned.
- KLMA 60181 translocate 2 → KLMA 60181 translocate 3 in the cytoplasm. KLMA_60181_Post_translation_PSTA_sec_SEC61SEC63C_complex, no gene assigned.
- KLMA 60187 peptide → KLMA 60187 translocate 1 in the cytoplasm. KLMA_60187 signal peptide recognition, no gene assigned.
- KLMA 60187 translocate 1 → KLMA 60187 translocate 2 in the cytoplasm. KLMA_60187 signal peptide recognition, no gene assigned.
- 2 H2O + 2 GTP + KLMA 60187 translocate 2 → H+ + 2 phosphate + 2 GDP + KLMA 60187 translocate 3 in the cytoplasm. Biding of KLMA_60187-SRPC-SRC to the translocator SEC61C SRCPC and SRC dissociation, no gene assigned.
- 2 H2O + 2 GTP + KLMA 60187 translocate 2 → H+ + 2 phosphate + 2 GDP + KLMA 60187 translocate 3 in the cytoplasm. Biding of KLMA_60187-SRPC-SRC to the translocator SEC61C alternative SRCPC and SRC dissociation, no gene assigned.
- KLMA 60192 peptide → KLMA 60192 translocate 1 in the cytoplasm. KLMA_60192_Post_translation_PSTA_sec_RAC_complex, no gene assigned.
- ATP + H2O + KLMA 60192 translocate 1 → H+ + ADP + phosphate + KLMA 60192 translocate 2 in the cytoplasm. KLMA_60192_Post_translation_PSTA_sec_Ssa1_Ydj1_Snl1_complex, no gene assigned.
- KLMA 60192 translocate 2 → KLMA 60192 translocate 3 in the cytoplasm. KLMA_60192_Post_translation_PSTA_sec_SEC61SEC63C_complex, no gene assigned.
- KLMA 60198 peptide → KLMA 60198 translocate 1 in the cytoplasm. KLMA_60198 signal peptide recognition, no gene assigned.
- KLMA 60198 translocate 1 → KLMA 60198 translocate 2 in the cytoplasm. KLMA_60198 signal peptide recognition, no gene assigned.
- 2 H2O + 2 GTP + KLMA 60198 translocate 2 → H+ + 2 phosphate + 2 GDP + KLMA 60198 translocate 3 in the cytoplasm. Biding of KLMA_60198-SRPC-SRC to the translocator SEC61C SRCPC and SRC dissociation, no gene assigned.
- 2 H2O + 2 GTP + KLMA 60198 translocate 2 → H+ + 2 phosphate + 2 GDP + KLMA 60198 translocate 3 in the cytoplasm. Biding of KLMA_60198-SRPC-SRC to the translocator SEC61C alternative SRCPC and SRC dissociation, no gene assigned.
- KLMA 60206 peptide → KLMA 60206 folding in the cytoplasm. KLMA_60206 folding into c, no gene assigned.
- KLMA 60206 folding → KLMA 60206 misfolding in the cytoplasm. KLMA_60206 Misfolding, no gene assigned.
- KLMA 60206 misfolding → KLMA 60206 subunit in the cytoplasm. KLMA_60206 Misfolding, no gene assigned.
- 188 ATP + 188 H2O + KLMA 60206 subunit → 188 H+ + 188 ADP + 188 phosphate + 9 L-glycine + 10 L-serine + 8 L-glutamate + 3 L-glutamine + 8 L-aspartate + 8 L-alanine + 7 L-asparagine + 6 L-arginine + 12 L-threonine + 2 L-cysteine + 2 L-tryptophan + 3 L-methionine + 13 L-leucine + 10 L-valine + 7 L-isoleucine + 11 L-lysine + 8 L-proline + 4 L-histidine + 8 L-phenylalanine + 7 L-tyrosine in the cytoplasm. r_KLMA_60206_subunit_degradation, no gene assigned.
- KLMA 60219 peptide → KLMA 60219 folding in the cytoplasm. KLMA_60219 folding into c, no gene assigned.
- KLMA 60219 folding → KLMA 60219 misfolding in the cytoplasm. KLMA_60219 Misfolding, no gene assigned.
- KLMA 60219 misfolding → KLMA 60219 subunit in the cytoplasm. KLMA_60219 Misfolding, no gene assigned.
- 651 ATP + 651 H2O + KLMA 60219 subunit → 651 H+ + 651 ADP + 651 phosphate + 35 L-glycine + 23 L-serine + 28 L-glutamate + 11 L-glutamine + 33 L-aspartate + 40 L-alanine + 28 L-asparagine + 23 L-arginine + 42 L-threonine + 6 L-cysteine + 2 L-tryptophan + 14 L-methionine + 38 L-leucine + 47 L-valine + 37 L-isoleucine + 35 L-lysine + 25 L-proline + 6 L-histidine + 14 L-phenylalanine + 15 L-tyrosine in the cytoplasm. r_KLMA_60219_subunit_degradation, no gene assigned.
- KLMA 60221 peptide → KLMA 60221 translocate 1 in the cytoplasm. KLMA_60221_Post_translation_PSTA_sec_RAC_complex, no gene assigned.
- ATP + H2O + KLMA 60221 translocate 1 → H+ + ADP + phosphate + KLMA 60221 translocate 2 in the cytoplasm. KLMA_60221_Post_translation_PSTA_sec_Ssa1_Ydj1_Snl1_complex, no gene assigned.
- KLMA 60221 translocate 2 → KLMA 60221 translocate 3 in the cytoplasm. KLMA_60221_Post_translation_PSTA_sec_SEC61SEC63C_complex, no gene assigned.
- KLMA 60222 peptide → KLMA 60222 folding in the cytoplasm. KLMA_60222 folding into c, no gene assigned.
- KLMA 60222 folding → KLMA 60222 misfolding in the cytoplasm. KLMA_60222 Misfolding, no gene assigned.
- KLMA 60222 misfolding → KLMA 60222 subunit in the cytoplasm. KLMA_60222 Misfolding, no gene assigned.
- 564 ATP + 564 H2O + KLMA 60222 subunit → 564 H+ + 564 ADP + 564 phosphate + 22 L-glycine + 21 L-serine + 27 L-glutamate + 13 L-glutamine + 26 L-aspartate + 31 L-alanine + 19 L-asparagine + 10 L-arginine + 29 L-threonine + 13 L-cysteine + 2 L-tryptophan + 6 L-methionine + 40 L-leucine + 30 L-valine + 22 L-isoleucine + 35 L-lysine + 20 L-proline + 16 L-histidine + 30 L-phenylalanine + 23 L-tyrosine in the cytoplasm. r_KLMA_60222_subunit_degradation, no gene assigned.
- KLMA 60227 peptide → KLMA 60227 folding in the cytoplasm. KLMA_60227 folding into c, no gene assigned.
- KLMA 60227 folding → KLMA 60227 misfolding in the cytoplasm. KLMA_60227 Misfolding, no gene assigned.
- KLMA 60227 misfolding → KLMA 60227 subunit in the cytoplasm. KLMA_60227 Misfolding, no gene assigned.
- 1436 ATP + 1436 H2O + KLMA 60227 subunit → 1436 H+ + 1436 ADP + 1436 phosphate + 58 L-glycine + 117 L-serine + 67 L-glutamate + 38 L-glutamine + 63 L-aspartate + 68 L-alanine + 58 L-asparagine + 50 L-arginine + 65 L-threonine + 9 L-cysteine + 11 L-tryptophan + 25 L-methionine + 94 L-leucine + 55 L-valine + 64 L-isoleucine + 83 L-lysine + 64 L-proline + 29 L-histidine + 52 L-phenylalanine + 36 L-tyrosine in the cytoplasm. r_KLMA_60227_subunit_degradation, no gene assigned.
- KLMA 60256 peptide → KLMA 60256 translocate 1 in the cytoplasm. KLMA_60256 signal peptide recognition, no gene assigned.
- KLMA 60256 translocate 1 → KLMA 60256 translocate 2 in the cytoplasm. KLMA_60256 signal peptide recognition, no gene assigned.
- 2 H2O + 2 GTP + KLMA 60256 translocate 2 → H+ + 2 phosphate + 2 GDP + KLMA 60256 translocate 3 in the cytoplasm. Biding of KLMA_60256-SRPC-SRC to the translocator SEC61C SRCPC and SRC dissociation, no gene assigned.
- 2 H2O + 2 GTP + KLMA 60256 translocate 2 → H+ + 2 phosphate + 2 GDP + KLMA 60256 translocate 3 in the cytoplasm. Biding of KLMA_60256-SRPC-SRC to the translocator SEC61C alternative SRCPC and SRC dissociation, no gene assigned.
- KLMA 60260 peptide → KLMA 60260 folding in the cytoplasm. KLMA_60260 folding into c, no gene assigned.
- KLMA 60260 folding → KLMA 60260 misfolding in the cytoplasm. KLMA_60260 Misfolding, no gene assigned.
- KLMA 60260 misfolding → KLMA 60260 subunit in the cytoplasm. KLMA_60260 Misfolding, no gene assigned.
- 564 ATP + 564 H2O + KLMA 60260 subunit → 564 H+ + 564 ADP + 564 phosphate + 20 L-glycine + 49 L-serine + 22 L-glutamate + 18 L-glutamine + 23 L-aspartate + 11 L-alanine + 23 L-asparagine + 22 L-arginine + 22 L-threonine + 8 L-cysteine + 6 L-tryptophan + 12 L-methionine + 47 L-leucine + 20 L-valine + 32 L-isoleucine + 33 L-lysine + 15 L-proline + 11 L-histidine + 23 L-phenylalanine + 18 L-tyrosine in the cytoplasm. r_KLMA_60260_subunit_degradation, no gene assigned.
- KLMA 60261 peptide → KLMA 60261 folding in the cytoplasm. KLMA_60261 folding into c, no gene assigned.
- KLMA 60261 folding → KLMA 60261 misfolding in the cytoplasm. KLMA_60261 Misfolding, no gene assigned.
- KLMA 60261 misfolding → KLMA 60261 subunit in the cytoplasm. KLMA_60261 Misfolding, no gene assigned.
- 309 ATP + 309 H2O + KLMA 60261 subunit → 309 H+ + 309 ADP + 309 phosphate + 10 L-glycine + 14 L-serine + 20 L-glutamate + L-glutamine + 24 L-aspartate + 17 L-alanine + 10 L-asparagine + 12 L-arginine + 13 L-threonine + 3 L-cysteine + 3 L-tryptophan + 4 L-methionine + 22 L-leucine + 14 L-valine + 20 L-isoleucine + 17 L-lysine + 7 L-proline + 6 L-histidine + 13 L-phenylalanine + 9 L-tyrosine in the cytoplasm. r_KLMA_60261_subunit_degradation, no gene assigned.
- KLMA 60263 peptide → KLMA 60263 translocate 1 in the cytoplasm. KLMA_60263 signal peptide recognition, no gene assigned.
- KLMA 60263 translocate 1 → KLMA 60263 translocate 2 in the cytoplasm. KLMA_60263 signal peptide recognition, no gene assigned.
- 2 H2O + 2 GTP + KLMA 60263 translocate 2 → H+ + 2 phosphate + 2 GDP + KLMA 60263 translocate 3 in the cytoplasm. Biding of KLMA_60263-SRPC-SRC to the translocator SEC61C SRCPC and SRC dissociation, no gene assigned.
- 2 H2O + 2 GTP + KLMA 60263 translocate 2 → H+ + 2 phosphate + 2 GDP + KLMA 60263 translocate 3 in the cytoplasm. Biding of KLMA_60263-SRPC-SRC to the translocator SEC61C alternative SRCPC and SRC dissociation, no gene assigned.
- KLMA 60275 peptide → KLMA 60275 translocate 1 in the cytoplasm. KLMA_60275_Post_translation_PSTA_sec_RAC_complex, no gene assigned.
- ATP + H2O + KLMA 60275 translocate 1 → H+ + ADP + phosphate + KLMA 60275 translocate 2 in the cytoplasm. KLMA_60275_Post_translation_PSTA_sec_Ssa1_Ydj1_Snl1_complex, no gene assigned.
- KLMA 60275 translocate 2 → KLMA 60275 translocate 3 in the cytoplasm. KLMA_60275_Post_translation_PSTA_sec_SEC61SEC63C_complex, no gene assigned.
- KLMA 60279 peptide → KLMA 60279 folding in the cytoplasm. KLMA_60279 folding into c, no gene assigned.
- KLMA 60279 folding → KLMA 60279 misfolding in the cytoplasm. KLMA_60279 Misfolding, no gene assigned.
- KLMA 60279 misfolding → KLMA 60279 subunit in the cytoplasm. KLMA_60279 Misfolding, no gene assigned.
- 471 ATP + 471 H2O + KLMA 60279 subunit → 471 H+ + 471 ADP + 471 phosphate + 31 L-glycine + 29 L-serine + 22 L-glutamate + 12 L-glutamine + 26 L-aspartate + 26 L-alanine + 23 L-asparagine + 12 L-arginine + 23 L-threonine + 5 L-cysteine + 3 L-tryptophan + 4 L-methionine + 27 L-leucine + 33 L-valine + 27 L-isoleucine + 22 L-lysine + 11 L-proline + 7 L-histidine + 13 L-phenylalanine + 8 L-tyrosine in the cytoplasm. r_KLMA_60279_subunit_degradation, no gene assigned.
- KLMA 60281 peptide → KLMA 60281 translocate 1 in the cytoplasm. KLMA_60281_Post_translation_PSTB_sec_Sgt2_Get4_Get5_complex, no gene assigned.
- ATP + H2O + KLMA 60281 translocate 1 → H+ + ADP + phosphate + KLMA 60281 translocate 2 in the cytoplasm. KLMA_60281_Post_translation_PSTB_sec_Get3_complex, no gene assigned.
- KLMA 60282 peptide → KLMA 60282 folding in the cytoplasm. KLMA_60282 folding into c, no gene assigned.
- KLMA 60282 folding → KLMA 60282 misfolding in the cytoplasm. KLMA_60282 Misfolding, no gene assigned.
- KLMA 60282 misfolding → KLMA 60282 subunit in the cytoplasm. KLMA_60282 Misfolding, no gene assigned.
- 772 ATP + 772 H2O + KLMA 60282 subunit → 772 H+ + 772 ADP + 772 phosphate + 36 L-glycine + 34 L-serine + 44 L-glutamate + 16 L-glutamine + 42 L-aspartate + 30 L-alanine + 31 L-asparagine + 33 L-arginine + 33 L-threonine + 11 L-cysteine + 6 L-tryptophan + 13 L-methionine + 45 L-leucine + 35 L-valine + 44 L-isoleucine + 51 L-lysine + 36 L-proline + 16 L-histidine + 15 L-phenylalanine + 24 L-tyrosine in the cytoplasm. r_KLMA_60282_subunit_degradation, no gene assigned.
- KLMA 60286 peptide → KLMA 60286 folding in the cytoplasm. KLMA_60286 folding into c, no gene assigned.
- KLMA 60286 folding → KLMA 60286 misfolding in the cytoplasm. KLMA_60286 Misfolding, no gene assigned.
- KLMA 60286 misfolding → KLMA 60286 subunit in the cytoplasm. KLMA_60286 Misfolding, no gene assigned.
- 531 ATP + 531 H2O + KLMA 60286 subunit → 531 H+ + 531 ADP + 531 phosphate + 28 L-glycine + 38 L-serine + 22 L-glutamate + 15 L-glutamine + 20 L-aspartate + 31 L-alanine + 18 L-asparagine + 15 L-arginine + 28 L-threonine + 8 L-cysteine + 3 L-tryptophan + 7 L-methionine + 28 L-leucine + 31 L-valine + 24 L-isoleucine + 21 L-lysine + 27 L-proline + 8 L-histidine + 23 L-phenylalanine + 15 L-tyrosine in the cytoplasm. r_KLMA_60286_subunit_degradation, no gene assigned.
- KLMA 60294 peptide → KLMA 60294 translocate 1 in the cytoplasm. KLMA_60294_Post_translation_PSTA_sec_RAC_complex, no gene assigned.
- ATP + H2O + KLMA 60294 translocate 1 → H+ + ADP + phosphate + KLMA 60294 translocate 2 in the cytoplasm. KLMA_60294_Post_translation_PSTA_sec_Ssa1_Ydj1_Snl1_complex, no gene assigned.
- KLMA 60294 translocate 2 → KLMA 60294 translocate 3 in the cytoplasm. KLMA_60294_Post_translation_PSTA_sec_SEC61SEC63C_complex, no gene assigned.
- KLMA 60301 peptide → KLMA 60301 folding in the cytoplasm. KLMA_60301 folding into c, no gene assigned.
- KLMA 60301 folding → KLMA 60301 misfolding in the cytoplasm. KLMA_60301 Misfolding, no gene assigned.
- KLMA 60301 misfolding → KLMA 60301 subunit in the cytoplasm. KLMA_60301 Misfolding, no gene assigned.
- 648 ATP + 648 H2O + KLMA 60301 subunit → 648 H+ + 648 ADP + 648 phosphate + 29 L-glycine + 31 L-serine + 38 L-glutamate + 22 L-glutamine + 40 L-aspartate + 24 L-alanine + 20 L-asparagine + 18 L-arginine + 30 L-threonine + L-cysteine + 6 L-tryptophan + 16 L-methionine + 45 L-leucine + 28 L-valine + 30 L-isoleucine + 49 L-lysine + 19 L-proline + 12 L-histidine + 27 L-phenylalanine + 15 L-tyrosine in the cytoplasm. r_KLMA_60301_subunit_degradation, no gene assigned.
- KLMA 60317 peptide → KLMA 60317 folding in the cytoplasm. KLMA_60317 folding into c, no gene assigned.
- KLMA 60317 folding → KLMA 60317 misfolding in the cytoplasm. KLMA_60317 Misfolding, no gene assigned.
- KLMA 60317 misfolding → KLMA 60317 subunit in the cytoplasm. KLMA_60317 Misfolding, no gene assigned.
- 652 ATP + 652 H2O + KLMA 60317 subunit → 652 H+ + 652 ADP + 652 phosphate + 32 L-glycine + 41 L-serine + 27 L-glutamate + 15 L-glutamine + 31 L-aspartate + 23 L-alanine + 36 L-asparagine + 25 L-arginine + 29 L-threonine + 5 L-cysteine + 3 L-tryptophan + 10 L-methionine + 54 L-leucine + 39 L-valine + 34 L-isoleucine + 33 L-lysine + 18 L-proline + 17 L-histidine + 21 L-phenylalanine + 10 L-tyrosine in the cytoplasm. r_KLMA_60317_subunit_degradation, no gene assigned.
- KLMA 60320 peptide → KLMA 60320 folding in the cytoplasm. KLMA_60320 folding into c, no gene assigned.
- KLMA 60320 folding → KLMA 60320 misfolding in the cytoplasm. KLMA_60320 Misfolding, no gene assigned.
- KLMA 60320 misfolding → KLMA 60320 subunit in the cytoplasm. KLMA_60320 Misfolding, no gene assigned.
- 416 ATP + 416 H2O + KLMA 60320 subunit → 416 H+ + 416 ADP + 416 phosphate + 15 L-glycine + 21 L-serine + 16 L-glutamate + 5 L-glutamine + 25 L-aspartate + 33 L-alanine + 17 L-asparagine + 20 L-arginine + 15 L-threonine + 6 L-cysteine + 9 L-methionine + 31 L-leucine + 25 L-valine + 30 L-isoleucine + 22 L-lysine + 11 L-proline + 7 L-histidine + 8 L-phenylalanine + 5 L-tyrosine in the cytoplasm. r_KLMA_60320_subunit_degradation, no gene assigned.
- KLMA 60323 peptide → KLMA 60323 translocate 1 in the cytoplasm. KLMA_60323 signal peptide recognition, no gene assigned.
- KLMA 60323 translocate 1 → KLMA 60323 translocate 2 in the cytoplasm. KLMA_60323 signal peptide recognition, no gene assigned.
- 2 H2O + 2 GTP + KLMA 60323 translocate 2 → H+ + 2 phosphate + 2 GDP + KLMA 60323 translocate 3 in the cytoplasm. Biding of KLMA_60323-SRPC-SRC to the translocator SEC61C SRCPC and SRC dissociation, no gene assigned.
- 2 H2O + 2 GTP + KLMA 60323 translocate 2 → H+ + 2 phosphate + 2 GDP + KLMA 60323 translocate 3 in the cytoplasm. Biding of KLMA_60323-SRPC-SRC to the translocator SEC61C alternative SRCPC and SRC dissociation, no gene assigned.
- KLMA 60327 peptide → KLMA 60327 translocate 1 in the cytoplasm. KLMA_60327_Post_translation_PSTA_sec_RAC_complex, no gene assigned.
- ATP + H2O + KLMA 60327 translocate 1 → H+ + ADP + phosphate + KLMA 60327 translocate 2 in the cytoplasm. KLMA_60327_Post_translation_PSTA_sec_Ssa1_Ydj1_Snl1_complex, no gene assigned.
- KLMA 60327 translocate 2 → KLMA 60327 translocate 3 in the cytoplasm. KLMA_60327_Post_translation_PSTA_sec_SEC61SEC63C_complex, no gene assigned.
- KLMA 60338 peptide → KLMA 60338 translocate 1 in the cytoplasm. KLMA_60338_Post_translation_PSTA_sec_RAC_complex, no gene assigned.
- ATP + H2O + KLMA 60338 translocate 1 → H+ + ADP + phosphate + KLMA 60338 translocate 2 in the cytoplasm. KLMA_60338_Post_translation_PSTA_sec_Ssa1_Ydj1_Snl1_complex, no gene assigned.
- KLMA 60338 translocate 2 → KLMA 60338 translocate 3 in the cytoplasm. KLMA_60338_Post_translation_PSTA_sec_SEC61SEC63C_complex, no gene assigned.
- KLMA 60361 peptide → KLMA 60361 translocate 1 in the cytoplasm. KLMA_60361 signal peptide recognition, no gene assigned.
- KLMA 60361 translocate 1 → KLMA 60361 translocate 2 in the cytoplasm. KLMA_60361 signal peptide recognition, no gene assigned.
- 2 H2O + 2 GTP + KLMA 60361 translocate 2 → H+ + 2 phosphate + 2 GDP + KLMA 60361 translocate 3 in the cytoplasm. Biding of KLMA_60361-SRPC-SRC to the translocator SEC61C SRCPC and SRC dissociation, no gene assigned.
- 2 H2O + 2 GTP + KLMA 60361 translocate 2 → H+ + 2 phosphate + 2 GDP + KLMA 60361 translocate 3 in the cytoplasm. Biding of KLMA_60361-SRPC-SRC to the translocator SEC61C alternative SRCPC and SRC dissociation, no gene assigned.
- KLMA 60370 peptide → KLMA 60370 translocate 1 in the cytoplasm. KLMA_60370 signal peptide recognition, no gene assigned.
- KLMA 60370 translocate 1 → KLMA 60370 translocate 2 in the cytoplasm. KLMA_60370 signal peptide recognition, no gene assigned.
- 2 H2O + 2 GTP + KLMA 60370 translocate 2 → H+ + 2 phosphate + 2 GDP + KLMA 60370 translocate 3 in the cytoplasm. Biding of KLMA_60370-SRPC-SRC to the translocator SEC61C SRCPC and SRC dissociation, no gene assigned.
- 2 H2O + 2 GTP + KLMA 60370 translocate 2 → H+ + 2 phosphate + 2 GDP + KLMA 60370 translocate 3 in the cytoplasm. Biding of KLMA_60370-SRPC-SRC to the translocator SEC61C alternative SRCPC and SRC dissociation, no gene assigned.
- KLMA 60378 peptide → KLMA 60378 folding in the cytoplasm. KLMA_60378 folding into c, no gene assigned.
- KLMA 60378 folding → KLMA 60378 misfolding in the cytoplasm. KLMA_60378 Misfolding, no gene assigned.
- KLMA 60378 misfolding → KLMA 60378 subunit in the cytoplasm. KLMA_60378 Misfolding, no gene assigned.
- 834 ATP + 834 H2O + KLMA 60378 subunit → 834 H+ + 834 ADP + 834 phosphate + 40 L-glycine + 45 L-serine + 49 L-glutamate + 17 L-glutamine + 47 L-aspartate + 42 L-alanine + 37 L-asparagine + 25 L-arginine + 34 L-threonine + 9 L-cysteine + 13 L-tryptophan + 15 L-methionine + 57 L-leucine + 35 L-valine + 42 L-isoleucine + 39 L-lysine + 36 L-proline + 11 L-histidine + 32 L-phenylalanine + 18 L-tyrosine in the cytoplasm. r_KLMA_60378_subunit_degradation, no gene assigned.
- KLMA 60382 peptide → KLMA 60382 folding in the cytoplasm. KLMA_60382 folding into c, no gene assigned.
- KLMA 60382 folding → KLMA 60382 misfolding in the cytoplasm. KLMA_60382 Misfolding, no gene assigned.
- KLMA 60382 misfolding → KLMA 60382 subunit in the cytoplasm. KLMA_60382 Misfolding, no gene assigned.
- 236 ATP + 236 H2O + KLMA 60382 subunit → 236 H+ + 236 ADP + 236 phosphate + 12 L-glycine + 13 L-serine + 17 L-glutamate + 6 L-glutamine + 15 L-aspartate + 3 L-alanine + 3 L-asparagine + 11 L-arginine + 11 L-threonine + 5 L-cysteine + 2 L-tryptophan + 5 L-methionine + 11 L-leucine + 12 L-valine + 15 L-isoleucine + 15 L-lysine + 7 L-proline + 6 L-histidine + 10 L-phenylalanine + 4 L-tyrosine in the cytoplasm. r_KLMA_60382_subunit_degradation, no gene assigned.
- KLMA 60383 peptide → KLMA 60383 folding in the cytoplasm. KLMA_60383 folding into c, no gene assigned.
- KLMA 60383 folding → KLMA 60383 misfolding in the cytoplasm. KLMA_60383 Misfolding, no gene assigned.
- KLMA 60383 misfolding → KLMA 60383 subunit in the cytoplasm. KLMA_60383 Misfolding, no gene assigned.
- 517 ATP + 517 H2O + KLMA 60383 subunit → 517 H+ + 517 ADP + 517 phosphate + 42 L-glycine + 27 L-serine + 19 L-glutamate + 14 L-glutamine + 19 L-aspartate + 55 L-alanine + 18 L-asparagine + 13 L-arginine + 20 L-threonine + 4 L-cysteine + 2 L-tryptophan + 5 L-methionine + 30 L-leucine + 40 L-valine + 22 L-isoleucine + 25 L-lysine + 18 L-proline + 6 L-histidine + 13 L-phenylalanine + 7 L-tyrosine in the cytoplasm. r_KLMA_60383_subunit_degradation, no gene assigned.
- KLMA 60406 peptide → KLMA 60406 folding in the cytoplasm. KLMA_60406 folding into c, no gene assigned.
- KLMA 60406 folding → KLMA 60406 misfolding in the cytoplasm. KLMA_60406 Misfolding, no gene assigned.
- KLMA 60406 misfolding → KLMA 60406 subunit in the cytoplasm. KLMA_60406 Misfolding, no gene assigned.
- 483 ATP + 483 H2O + KLMA 60406 subunit → 483 H+ + 483 ADP + 483 phosphate + 26 L-glycine + 30 L-serine + 27 L-glutamate + 6 L-glutamine + 24 L-aspartate + 17 L-alanine + 17 L-asparagine + 18 L-arginine + 26 L-threonine + 9 L-cysteine + 3 L-tryptophan + 7 L-methionine + 36 L-leucine + 17 L-valine + 30 L-isoleucine + 21 L-lysine + 15 L-proline + 10 L-histidine + 20 L-phenylalanine + 14 L-tyrosine in the cytoplasm. r_KLMA_60406_subunit_degradation, no gene assigned.
- KLMA 60412 peptide → KLMA 60412 folding in the cytoplasm. KLMA_60412 folding into c, no gene assigned.
- KLMA 60412 folding → KLMA 60412 misfolding in the cytoplasm. KLMA_60412 Misfolding, no gene assigned.
- KLMA 60412 misfolding → KLMA 60412 subunit in the cytoplasm. KLMA_60412 Misfolding, no gene assigned.
- 630 ATP + 630 H2O + KLMA 60412 subunit → 630 H+ + 630 ADP + 630 phosphate + 41 L-glycine + 22 L-serine + 39 L-glutamate + 13 L-glutamine + 29 L-aspartate + 32 L-alanine + 18 L-asparagine + 15 L-arginine + 33 L-threonine + 4 L-cysteine + 5 L-tryptophan + 15 L-methionine + 46 L-leucine + 34 L-valine + 33 L-isoleucine + 40 L-lysine + 24 L-proline + 10 L-histidine + 16 L-phenylalanine + 17 L-tyrosine in the cytoplasm. r_KLMA_60412_subunit_degradation, no gene assigned.
- KLMA 60413 peptide → KLMA 60413 folding in the cytoplasm. KLMA_60413 folding into c, no gene assigned.
- KLMA 60413 folding → KLMA 60413 misfolding in the cytoplasm. KLMA_60413 Misfolding, no gene assigned.
- KLMA 60413 misfolding → KLMA 60413 subunit in the cytoplasm. KLMA_60413 Misfolding, no gene assigned.
- 707 ATP + 707 H2O + KLMA 60413 subunit → 707 H+ + 707 ADP + 707 phosphate + 38 L-glycine + 33 L-serine + 35 L-glutamate + 23 L-glutamine + 39 L-aspartate + 21 L-alanine + 25 L-asparagine + 21 L-arginine + 34 L-threonine + 4 L-cysteine + 12 L-tryptophan + 6 L-methionine + 47 L-leucine + 29 L-valine + 30 L-isoleucine + 38 L-lysine + 32 L-proline + 10 L-histidine + 35 L-phenylalanine + 33 L-tyrosine in the cytoplasm. r_KLMA_60413_subunit_degradation, no gene assigned.
- KLMA 60414 peptide → KLMA 60414 translocate 1 in the cytoplasm. KLMA_60414 signal peptide recognition, no gene assigned.
- KLMA 60414 translocate 1 → KLMA 60414 translocate 2 in the cytoplasm. KLMA_60414 signal peptide recognition, no gene assigned.
- 2 H2O + 2 GTP + KLMA 60414 translocate 2 → H+ + 2 phosphate + 2 GDP + KLMA 60414 translocate 3 in the cytoplasm. Biding of KLMA_60414-SRPC-SRC to the translocator SEC61C SRCPC and SRC dissociation, no gene assigned.
- 2 H2O + 2 GTP + KLMA 60414 translocate 2 → H+ + 2 phosphate + 2 GDP + KLMA 60414 translocate 3 in the cytoplasm. Biding of KLMA_60414-SRPC-SRC to the translocator SEC61C alternative SRCPC and SRC dissociation, no gene assigned.
- KLMA 60415 peptide → KLMA 60415 folding in the cytoplasm. KLMA_60415 folding into c, no gene assigned.
- KLMA 60415 folding → KLMA 60415 misfolding in the cytoplasm. KLMA_60415 Misfolding, no gene assigned.
- KLMA 60415 misfolding → KLMA 60415 subunit in the cytoplasm. KLMA_60415 Misfolding, no gene assigned.
- 707 ATP + 707 H2O + KLMA 60415 subunit → 707 H+ + 707 ADP + 707 phosphate + 35 L-glycine + 33 L-serine + 38 L-glutamate + 22 L-glutamine + 38 L-aspartate + 24 L-alanine + 25 L-asparagine + 20 L-arginine + 33 L-threonine + 5 L-cysteine + 11 L-tryptophan + 5 L-methionine + 46 L-leucine + 33 L-valine + 27 L-isoleucine + 40 L-lysine + 31 L-proline + 11 L-histidine + 35 L-phenylalanine + 33 L-tyrosine in the cytoplasm. r_KLMA_60415_subunit_degradation, no gene assigned.
- KLMA 60417 peptide → KLMA 60417 translocate 1 in the cytoplasm. KLMA_60417 signal peptide recognition, no gene assigned.
- KLMA 60417 translocate 1 → KLMA 60417 translocate 2 in the cytoplasm. KLMA_60417 signal peptide recognition, no gene assigned.
- 2 H2O + 2 GTP + KLMA 60417 translocate 2 → H+ + 2 phosphate + 2 GDP + KLMA 60417 translocate 3 in the cytoplasm. Biding of KLMA_60417-SRPC-SRC to the translocator SEC61C SRCPC and SRC dissociation, no gene assigned.
- 2 H2O + 2 GTP + KLMA 60417 translocate 2 → H+ + 2 phosphate + 2 GDP + KLMA 60417 translocate 3 in the cytoplasm. Biding of KLMA_60417-SRPC-SRC to the translocator SEC61C alternative SRCPC and SRC dissociation, no gene assigned.
- KLMA 60419 peptide → KLMA 60419 translocate 1 in the cytoplasm. KLMA_60419_Post_translation_PSTB_sec_Sgt2_Get4_Get5_complex, no gene assigned.
- ATP + H2O + KLMA 60419 translocate 1 → H+ + ADP + phosphate + KLMA 60419 translocate 2 in the cytoplasm. KLMA_60419_Post_translation_PSTB_sec_Get3_complex, no gene assigned.
- KLMA 60420 peptide → KLMA 60420 translocate 1 in the cytoplasm. KLMA_60420_Post_translation_PSTA_sec_RAC_complex, no gene assigned.
- ATP + H2O + KLMA 60420 translocate 1 → H+ + ADP + phosphate + KLMA 60420 translocate 2 in the cytoplasm. KLMA_60420_Post_translation_PSTA_sec_Ssa1_Ydj1_Snl1_complex, no gene assigned.
- KLMA 60420 translocate 2 → KLMA 60420 translocate 3 in the cytoplasm. KLMA_60420_Post_translation_PSTA_sec_SEC61SEC63C_complex, no gene assigned.
- KLMA 60423 peptide → KLMA 60423 folding in the cytoplasm. KLMA_60423 folding into c, no gene assigned.
- KLMA 60423 folding → KLMA 60423 misfolding in the cytoplasm. KLMA_60423 Misfolding, no gene assigned.
- KLMA 60423 misfolding → KLMA 60423 subunit in the cytoplasm. KLMA_60423 Misfolding, no gene assigned.
- 689 ATP + 689 H2O + KLMA 60423 subunit → 689 H+ + 689 ADP + 689 phosphate + 31 L-glycine + 29 L-serine + 33 L-glutamate + 13 L-glutamine + 41 L-aspartate + 27 L-alanine + 24 L-asparagine + 22 L-arginine + 37 L-threonine + 8 L-cysteine + 7 L-tryptophan + 16 L-methionine + 44 L-leucine + 34 L-valine + 38 L-isoleucine + 38 L-lysine + 29 L-proline + 10 L-histidine + 26 L-phenylalanine + 24 L-tyrosine in the cytoplasm. r_KLMA_60423_subunit_degradation, no gene assigned.
- KLMA 60425 peptide → KLMA 60425 folding in the cytoplasm. KLMA_60425 folding into c, no gene assigned.
- KLMA 60425 folding → KLMA 60425 misfolding in the cytoplasm. KLMA_60425 Misfolding, no gene assigned.
- KLMA 60425 misfolding → KLMA 60425 subunit in the cytoplasm. KLMA_60425 Misfolding, no gene assigned.